One subsystem of Phenylobacterium-zucineum (paromita98/RECONSTRUCTION-OF-GENOME-SCALE-METABOLIC-MODEL), a genome-scale metabolic model of Phenylobacterium zucineum: 4 reactions and 1 gene.

1. hydrogen-peroxide:hydrogen-peroxide oxidoreductase, EC 1.11.1.6, 1.11.1.21
   2 H2O2 -> 2 H2O + O2  (cytosol)
   Genes: NC_011144_1_3312090_3314231

2. methanol:hydrogen-peroxide oxidoreductase, EC 1.11.1.6, 1.11.1.21
   H2O2 + Methanol -> 2 H2O + Formaldehyde  (cytosol)
   Genes: NC_011144_1_3312090_3314231

3. Methanol:oxygen oxidereductase, EC 1.1.3.13, 1.1.3.31
   O2 + Methanol -> H2O2 + Formaldehyde  (cytosol)

4. Hydorogen-peroxide:hydrogen-peroxide oxidoreductase, EC 1.11.1.6, 1.11.1.21
   4 O2 + 2 3-Hydroxyanthranilate -> 2 H+ + 2 H2O2 + 2 O2- + Cinnavalininate  (cytosol)
   Genes: NC_011144_1_3312090_3314231

Subsystem: methanol oxidation to formaldehyde IV